One subsystem of Path2Models BMID000000141603, a genome-scale metabolic model of Riesia pediculicola (strain USDA): 15 reactions and 20 genes.
The model assigns no subsystems; reactions are grouped by the KEGG pathway of their KEGG reaction, so a group may be only a fragment of its pathway. Arrows are two-way because the pipeline did not curate directions.

reaction | equation | compartment | EC | gene rule | PMID
1-Deoxy-D-xylulose-5-phosphate pyruvate-lyase (carboxylating) | H(+) + pyruvate + D-glyceraldehyde 3-phosphate <=> CO(2) + 1-deoxy-D-xylulose 5-phosphate(2-) | intracellular | 2.2.1.7 | RIEPE_0173 or MetaCyc_GH7A_167_MONOMER | -
1-Deoxy-D-xylulose-5-phosphate isomeroreductase | H(+) + NADPH + 1-deoxy-D-xylulose 5-phosphate(2-) <=> 2-C-methyl-D-erythritol 4-phosphate(2-) + NADP(+) | intracellular | 1.1.1.267 | RIEPE_0357 or MetaCyc_GH7A_349_MONOMER | -
CTP: 2-C-Methyl-D-erythritol 4-phosphate cytidylyltransferase | H(+) + diphosphate(3-) + 4-CDP-2-C-methyl-D-erythritol(2-) <=> H(+) + 2-C-methyl-D-erythritol 4-phosphate(2-) + CTP(3-) | intracellular | 2.7.7.60 | RIEPE_0040 or MetaCyc_GH7A_39_MONOMER | -
dimethyallyl diphosphate:NADP+ oxidoreductase | Dimethylallyl diphosphate + H2O + NADP(+) <=> H(+) + NADPH + 1-hydroxy-2-methyl-2-(E)-butenyl 4-diphosphate | intracellular | 1.17.1.2 | RIEPE_0555 or MetaCyc_GH7A_545_MONOMER | -
(E)-4-hydroxy-3-methylbut-2-en-1-yl-diphosphate:oxidized ferredoxin oxidoreductase (hydrating) | H(+) + 2-C-methyl-D-erythritol 2,4-cyclic diphosphate(2-) + 2 reduced ferredoxin <=> 2 oxidized ferredoxin + H2O + 1-hydroxy-2-methyl-2-(E)-butenyl 4-diphosphate | intracellular | 1.17.7.1 | RIEPE_0337 or MetaCyc_GH7A_330_MONOMER | -
R08210 | Dimethylallyl diphosphate + H2O + NAD(+) <=> H(+) + NADH(2-) + 1-hydroxy-2-methyl-2-(E)-butenyl 4-diphosphate | intracellular | 1.17.1.2 | RIEPE_0555 | -
isopentenyl-diphosphate:NAD(P)+ oxidoreductase | H2O + NADP(+) + Isopentenyl diphosphate <=> H(+) + NADPH + 1-hydroxy-2-methyl-2-(E)-butenyl 4-diphosphate | intracellular | 1.17.1.2 | RIEPE_0555 or MetaCyc_GH7A_545_MONOMER | -
isopentenyl-diphosphate:NAD+ oxidoreductase | H2O + NAD(+) + Isopentenyl diphosphate <=> H(+) + NADH(2-) + 1-hydroxy-2-methyl-2-(E)-butenyl 4-diphosphate | intracellular | 1.17.1.2 | RIEPE_0555 | -
ATP:4-(Cytidine 5'-diphospho)-2-C-methyl-D-erythritol 2-phosphotransferase | H(+) + 4-CDP-2-C-methyl-D-erythritol 2-phosphate + ADP <=> 4-CDP-2-C-methyl-D-erythritol(2-) + ATP | intracellular | 2.7.1.148 | RIEPE_0464 or MetaCyc_GH7A_456_MONOMER | -
2-Phospho-4-(cytidine 5'-diphospho)-2-C-methyl-D-erythritol CMP-lyase (cyclizing) | 4-CDP-2-C-methyl-D-erythritol 2-phosphate <=> 2-C-methyl-D-erythritol 2,4-cyclic diphosphate(2-) + CMP | intracellular | 4.6.1.12 | RIEPE_0039 or MetaCyc_GH7A_38_MONOMER | -
Isopentenyl-diphosphate delta3-delta2-isomerase | Dimethylallyl diphosphate <=> Isopentenyl diphosphate | intracellular | 5.3.3.2 | - | -
GPPSYN-RXN | Dimethylallyl diphosphate + Isopentenyl diphosphate <=> Geranyl diphosphate + diphosphate(3-) | intracellular | 2.5.1.1, 2.5.1.10, 2.5.1.29 | RIEPE_0172 | -
Geranyl-diphosphate:isopentenyl-diphosphate geranyltrans-transferase | Geranyl diphosphate + Isopentenyl diphosphate <=> diphosphate(3-) + Farnesyl diphosphate | intracellular | 2.5.1.1, 2.5.1.10, 2.5.1.29 | RIEPE_0172 or MetaCyc_GH7A_166_MONOMER | -
(2E,6E)-farnesyl-diphosphate:isopentenyl-diphosphate cistransferase (adding 8 isopentenyl units) | Farnesyl diphosphate + 8 Isopentenyl diphosphate <=> 8 diphosphate(3-) + Undecaprenyl diphosphate | intracellular | 2.5.1.31 | RIEPE_0356 or MetaCyc_GH7A_348_MONOMER | -
(2E,6E)-farnesyl-diphosphate:isopentenyl-diphosphate farnesyltranstransferase (adding 5 isopentenyl units) | Farnesyl diphosphate + 5 Isopentenyl diphosphate <=> 5 diphosphate(3-) + all-trans-Octaprenyl diphosphate | intracellular | 2.5.1.90 | RIEPE_0284 or MetaCyc_GH7A_277_MONOMER | -

Genes: RIEPE_0173, MetaCyc_GH7A_167_MONOMER, RIEPE_0357, MetaCyc_GH7A_349_MONOMER, RIEPE_0040, MetaCyc_GH7A_39_MONOMER, RIEPE_0464, MetaCyc_GH7A_456_MONOMER, RIEPE_0039, MetaCyc_GH7A_38_MONOMER, RIEPE_0337, MetaCyc_GH7A_330_MONOMER, RIEPE_0555, MetaCyc_GH7A_545_MONOMER, RIEPE_0172, MetaCyc_GH7A_166_MONOMER, RIEPE_0356, MetaCyc_GH7A_348_MONOMER, RIEPE_0284, MetaCyc_GH7A_277_MONOMER

Subsystem: Terpenoid backbone biosynthesis